EMBL GEMs Bacillus thuringiensis YBT 1518: Inorganic Ion Transport and Metabolism
Organism: Bacillus thuringiensis YBT 1518
25 reactions and 16 genes.
The model file names no subsystems; reactions are grouped by the subsystem or pathway that their identifiers have in BiGG, VMH, KEGG or MetaCyc, so a group may be only a fragment of its pathway.

1. Cadmium (+2) transport in via permease (no H+) (CD2tpp)
   Cadmium [periplasm] → Cadmium [cytosol]
   Genes: WP_000440632.1

2. Chloride transport out via proton antiport (2:1) (periplasm) (CLt3_2pp)
   H+ [cytosol] + 2 Chloride [periplasm] → 2 Chloride [cytosol] + H+ [periplasm]

3. Cobalt transport in via permease (no H+) (COBALT2tpp)
   Co2+ [periplasm] → Co2+ [cytosol]
   Genes: WP_000440632.1

4. Cuprous Oxidase (Cu+1) (CU1Opp), EC 1.16.3
   4 Cu+ + 4 H+ + O2 → 4 Cu2+ + 2 H2O  (periplasm)
   Genes: WP_023521701.1

5. Copper transport in via permease (no H+) (CU2tpp)
   Cu2+ [periplasm] → Cu2+ [cytosol]
   Genes: WP_000440632.1

6. Glycosyl transferase (ENTERGLCT1)
   Enterochelin + UDPglucose → H+ + UDP + Enterobactin monoglycosylated  (cytosol)
   Genes: WP_023521761.1 or WP_023522166.1

7. Glycosyl transferase (ENTERGLCT2)
   UDPglucose + Enterobactin monoglycosylated → H+ + UDP + Salmochelin-S4  (cytosol)
   Genes: WP_023521761.1 or WP_023522166.1

8. Iron (II) transport via ABC system (periplasm) (FE2abcpp)
   ATP [cytosol] + H2O [cytosol] + Fe2+ [periplasm] → ADP [cytosol] + Fe2+ [cytosol] + H+ [cytosol] + Phosphate [cytosol]
   Genes: WP_000497130.1 or WP_023521933.1

9. Iron (+2) transport in via permease (no H+) (FE2tpp)
   Fe2+ [periplasm] → Fe2+ [cytosol]
   Genes: WP_000440632.1

10. Ferroxidase (FEROpp), EC 1.16.3.1
   4 Fe2+ + 4 H+ + O2 → 4 Fe3+ + 2 H2O  (periplasm)
   Genes: WP_023521701.1

11. Magnesium (Mg+2) ABC transporter (ubtake, periplasm) (MG2uabcpp), EC 3.6.3.2
   ATP [cytosol] + H2O [cytosol] + Magnesium [periplasm] → ADP [cytosol] + H+ [cytosol] + Magnesium [cytosol] + Phosphate [cytosol]
   Genes: WP_023520993.1 or WP_080672429.1 or WP_080672430.1

12. Manganese transport in via permease (no H+) (MN2tpp)
   Mn2+ [periplasm] → Mn2+ [cytosol]
   Genes: WP_000440632.1

13. Molybdate transport via ABC system (periplasm) (MOBDabcpp), EC 3.6.3.29
   ATP [cytosol] + H2O [cytosol] + Molybdate [periplasm] → ADP [cytosol] + H+ [cytosol] + Molybdate [cytosol] + Phosphate [cytosol]
   Genes: WP_023521396.1 and WP_023521397.1 and WP_023521398.1 and WP_023521399.1

14. Nitrious oxide transport (diffusion) (N2Otpp)
   Nitrous oxide [periplasm] ⇌ Nitrous oxide [cytosol]
   Genes: none (spontaneous)

15. Sodium transport out via proton antiport (cytoplasm to periplasm) (NAt3pp)
   Sodium [cytosol] + H+ [periplasm] → H+ [cytosol] + Sodium [periplasm]
   Genes: WP_023522605.1

16. Ammonia reversible transport (periplasm) (NH4tpp)
   Ammonium [periplasm] ⇌ Ammonium [cytosol]
   Genes: none (spontaneous)

17. O2 transport via diffusion (periplasm) (O2tpp)
   O2 [periplasm] ⇌ O2 [cytosol]
   Genes: none (spontaneous)

18. Salmochelin S4 transport secretion periplasm (SALCHS4tex)
   H+ [periplasm] + Salmochelin-S4 [periplasm] → H+ [cytosol] + Salmochelin-S4 [extracellular space]

19. Sulfate transport via ABC system (periplasm) (SULabcpp), EC 3.6.3.25
   ATP [cytosol] + H2O [cytosol] + Sulfate [periplasm] → ADP [cytosol] + H+ [cytosol] + Phosphate [cytosol] + Sulfate [cytosol]
   Genes: (WP_023521396.1 and WP_023521397.1 and WP_023521398.1 and WP_023521399.1) or (WP_023521396.1 and WP_023521397.1 and WP_023521398.1 and WP_023521466.1)

20. Thiosulfate transport via ABC system (periplasm) (TSULabcpp), EC 3.6.3.25
   ATP [cytosol] + H2O [cytosol] + Thiosulfate [periplasm] → ADP [cytosol] + H+ [cytosol] + Phosphate [cytosol] + Thiosulfate [cytosol]
   Genes: (WP_023521396.1 and WP_023521397.1 and WP_023521398.1 and WP_023521399.1) or (WP_023521396.1 and WP_023521397.1 and WP_023521398.1 and WP_023521466.1)

21. Zinc transport in via permease (no H+) (ZN2tpp)
   Zinc [periplasm] → Zinc [cytosol]
   Genes: WP_000440632.1

22. Potassium transport in via proton symport (periplasm) (Kt2pp)
   H+ [periplasm] + Potassium [periplasm] → H+ [cytosol] + Potassium [cytosol]
   Genes: WP_003272487.1

23. Potassium transport out via proton antiport (periplasm) (Kt3pp)
   Potassium [cytosol] + H+ [periplasm] → H+ [cytosol] + Potassium [periplasm]
   Genes: WP_023522605.1

24. Nickle (Ni+2) transport out via proton antiport (periplasm) (NI2t3pp)
   Nickel [cytosol] + H+ [periplasm] → H+ [cytosol] + Nickel [periplasm]

25. Nickel transport via ABC system (uptake, periplasm) (NI2uabcpp), EC 3.6.3.24
   ATP [cytosol] + H2O [cytosol] + Nickel [periplasm] → ADP [cytosol] + H+ [cytosol] + Nickel [cytosol] + Phosphate [cytosol]
   Genes: WP_080672429.1

Genes: WP_000440632.1, WP_023521701.1, WP_023521761.1, WP_023522166.1, WP_000497130.1, WP_023521933.1, WP_003272487.1, WP_023522605.1, WP_023520993.1, WP_080672429.1, WP_080672430.1, WP_023521396.1, WP_023521397.1, WP_023521398.1, WP_023521399.1, WP_023521466.1